One subsystem of AGORA2 Bacillus thuringiensis str Al Hakam, a genome-scale metabolic model of Bacillus thuringiensis str Al Hakam, version 2.01: 4 reactions and 8 genes.

reaction | equation | compartment | EC | gene rule | PMID
Galactose-1-Phosphate Uridylyltransferase | D-galactopyranose 1-phosphate + H+ + UTP <-> Diphosphate + UDP-D-galactose(2-) | cytosol | 2.7.7.10, 2.7.7.64 | BALH_RS01280 | -
UDPglucose 4-Epimerase | UDPglucose <-> UDP-D-galactose(2-) | cytosol | 5.1.3.2 | BALH_RS27780 or BALH_RS06055 or BALH_RS26180 or BALH_RS27110 | -
UTP-Glucose-1-Phosphate Uridylyltransferase | D-Glucose 1-phosphate + H+ + UTP <-> Diphosphate + UDPglucose | cytosol | 2.7.7.9 | BALH_RS26240 or BALH_RS24510 | -
b-galactosidase | H2O + Lactose -> D-Galactose + D-glucose | cytosol | 3.2.1.23 | BALH_RS01780 | -

Genes: BALH_RS01280, BALH_RS26240, BALH_RS24510, BALH_RS01780, BALH_RS27780, BALH_RS06055, BALH_RS26180, BALH_RS27110

Subsystem: Galactose metabolism